iMM904 (bheavner/yeast_models): Purine and Pyrimidine Biosynthesis
Organism: Saccharomyces cerevisiae S288C
52 reactions and 49 genes.

reaction | equation | compartment | EC | gene rule | PMID
adenylate cyclase | ATP -> cAMP + Diphosphate | cytosol | 4.6.1.1 | CYR1 | -
3 5 cyclic nucleotide phosphodiesterase | cAMP + H2O -> AMP + H | cytosol | 3.1.4.17 | PDE2 or PDE1 | -
Adenosine monophosphate deaminase | AMP + H + H2O -> IMP + Ammonium | cytosol | 3.5.4.17, 3.5.4.6 | AMD1 | -
adenylosuccinate synthase | L Aspartate + GTP + IMP -> N6 1 2 Dicarboxyethyl AMP + GDP + 2 H + Phosphate | cytosol | 6.3.4.4 | ADE12 | -
adenylsuccinate lyase | N6 1 2 Dicarboxyethyl AMP <-> AMP + Fumarate | cytosol | 4.3.2.2 | ADE13 | -
adenylosuccinate lyase | S 2 5 Amino 1 5 phospho D ribosyl imidazole 4 carboxamidosuccinate <-> 5 Amino 1 5 Phospho D ribosyl imidazole 4 carboxamide + Fumarate | cytosol | 4.3.2.2 | ADE13 | -
phosphoribosylaminoimidazolecarboxamide formyltransferase | 10 Formyltetrahydrofolate + 5 Amino 1 5 Phospho D ribosyl imidazole 4 carboxamide <-> 5 Formamido 1 5 phospho D ribosyl imidazole 4 carboxamide + 5 6 7 8 Tetrahydrofolate | cytosol | 2.1.2.3 | ADE16 or ADE17 | -
IMP cyclohydrolase | H2O + IMP <-> 5 Formamido 1 5 phospho D ribosyl imidazole 4 carboxamide | cytosol | 3.5.4.10 | ADE16 or ADE17 | -
Fumarate dependent DHORD | S Dihydroorotate + Fumarate -> Orotate + Succinate | cytosol | 1.3.98.1 | URA1 | -
orotate phosphoribosyltransferase | Orotidine 5 phosphate + Diphosphate <-> Orotate + 5 Phospho alpha D ribose 1 diphosphate | cytosol | 2.4.2.10 | URA5 or URA10 | -
glutamine phosphoribosyldiphosphate amidotransferase | L Glutamine + H2O + 5 Phospho alpha D ribose 1 diphosphate -> L Glutamate + Diphosphate + 5 Phospho beta D ribosylamine | cytosol | 2.4.2.14 | ADE4 | -
phosphoribosylglycinamide synthase | ATP + Glycine + 5 Phospho beta D ribosylamine <-> ADP + N1 5 Phospho D ribosyl glycinamide + H + Phosphate | cytosol | 6.3.4.13 | ADE57 | -
phosphoribosylglycinamide formyltransferase irreversible | 10 Formyltetrahydrofolate + N1 5 Phospho D ribosyl glycinamide -> N2 Formyl N1 5 phospho D ribosyl glycinamide + H + 5 6 7 8 Tetrahydrofolate | cytosol | 2.1.2.2 | ADE8 | -
phosphoribosylformylglycinamidine synthase | ATP + N2 Formyl N1 5 phospho D ribosyl glycinamide + L Glutamine + H2O -> ADP + 2 Formamido N1 5 phospho D ribosyl acetamidine + L Glutamate + H + Phosphate | cytosol | 6.3.5.3 | ADE6 | -
phosphoribosylaminoimidazole synthase | ATP + 2 Formamido N1 5 phospho D ribosyl acetamidine -> ADP + 5 amino 1 5 phospho D ribosyl imidazole + 2 H + Phosphate | cytosol | 6.3.3.1 | ADE57 | -
phosphoribosylaminoimidazole carboxylase | 5 amino 1 5 phospho D ribosyl imidazole + CO2 <-> 5 amino 1 5 phospho D ribosyl imidazole 4 carboxylate + H | cytosol | 4.1.1.21 | ADE2 | -
phosphoribosylaminoimidazolesuccinocarboxamide synthase | 5 amino 1 5 phospho D ribosyl imidazole 4 carboxylate + L Aspartate + ATP <-> S 2 5 Amino 1 5 phospho D ribosyl imidazole 4 carboxamidosuccinate + ADP + H + Phosphate | cytosol | 6.3.2.6 | ADE1 | -
uracil phosphoribosyltransferase | 5 Phospho alpha D ribose 1 diphosphate + Uracil -> Diphosphate + UMP | cytosol | 2.4.2.9 | FUR1 | -
IMP dehydrogenase | H2O + IMP + NAD+ -> H + Nicotinamide adenine dinucleotide reduced + Xanthosine 5 phosphate | cytosol | 1.1.1.205 | IMD2 or IMD3 or YAR075W or IMD4 or YAR073W | -
GMP synthase | ATP + L Glutamine + H2O + Xanthosine 5 phosphate -> AMP + L Glutamate + GMP + 2 H + Diphosphate | cytosol | 6.3.5.2 | GUA1 | -
guanylate kinase GMPATP | ATP + GMP <-> ADP + GDP | cytosol | 2.7.4.8 | GUK1 | -
guanylate kinase GMPdATP | dATP + GMP <-> dADP + GDP | cytosol | 2.7.4.8 | GUK1 | -
aspartate carbamoyltransferase | L Aspartate + Carbamoyl phosphate -> N Carbamoyl L aspartate + H + Phosphate | cytosol | 2.1.3.2 | URA2 | -
dihydroorotase | S Dihydroorotate + H2O <-> N Carbamoyl L aspartate + H | cytosol | 3.5.2.3 | URA4 or URA2 | -
ATP adenylyltransferase | ADP + ATP + H -> P1 P4 Bis 5 adenosyl tetraphosphate + Phosphate | cytosol | 2.7.7.53 | APA2 | -
Ap4A hydrolase reversible | P1 P4 Bis 5 adenosyl tetraphosphate + H2O <-> 2 ADP + 2 H | cytosol | 3.6.1.41 | HNT2 | -
ATP adenylyltransferase | ADP + GTP + H -> P1 5 adenosyl P4 5 guanosyl tetraphosphate + Phosphate | cytosol | 2.7.7.53 | APA1 | -
ATP adenylyltransferase | GDP + GTP + H -> P1 P4 Bis 5 guanosyl tetraphosphate + Phosphate | cytosol | 2.7.7.53 | APA1 | -
Cytosine deaminase | Cytosine + H + H2O -> Ammonium + Uracil | cytosol | 3.5.4.1 | FCY1 | -
deoxyuridine phosphorylase | Deoxyuridine + Phosphate <-> 2 Deoxy D ribose 1 phosphate + Uracil | cytosol | 2.4.2.1, 2.4.2.2, 2.4.2.3 | PNP1 | -
thymidine phosphorylase | Phosphate + Thymidine <-> 2 Deoxy D ribose 1 phosphate + Thymine | cytosol | 2.4.2.4 | PNP1 | -
yUMP synthetase | alpha D Ribose 5 phosphate + Uracil <-> H2O + Pseudouridine 5 phosphate | cytosol | 4.2.1.70 | DEG1 or PUS1 or PUS2 or PUS4 | -
CTP synthase NH3 | ATP + Ammonium + UTP -> ADP + CTP + 2 H + Phosphate | cytosol | 6.3.4.2 | URA7 or URA8 | -
CTP synthase glutamine | ATP + L Glutamine + H2O + UTP -> ADP + CTP + L Glutamate + 2 H + Phosphate | cytosol | 6.3.4.2 | URA7 or URA8 | -
cytidine deaminase | Cytidine + H + H2O -> Ammonium + Uridine | cytosol | 3.5.4.5 | CDD1 | -
uridine kinase ATPUridine | ATP + Uridine -> ADP + H + UMP | cytosol | 2.7.1.48 | URK1 | -
uridine kinase GTPUridine | GTP + Uridine -> GDP + H + UMP | cytosol | 2.7.1.48 | URK1 | -
dCMP deaminase | dCMP + H + H2O <-> dUMP + Ammonium | cytosol | 3.5.4.12 | DCD1 | -
thymidylate synthase | dUMP + 5 10 Methylenetetrahydrofolate -> 7 8 Dihydrofolate + dTMP | cytosol | 2.1.1.45 | CDC21 | -
deoxyguanylate kinase dGMPATP | ATP + dGMP <-> ADP + dGDP | cytosol | 2.7.4.8 | GUK1 | -
dihydoorotic acid ubiquinone 6 irreversible | S Dihydroorotate [cytosol] + Ubiquinone 6 [mitochondria] -> Orotate [cytosol] + Ubiquinol 6 [mitochondria] | several | 1.3.3.1 | URA1 | -
dihydoorotic acid dehydrogenase irreversible | S Dihydroorotate + O2 -> Hydrogen peroxide + Orotate | cytosol | 1.3.3.1 | URA1 | -
deoxyuridine kinase ATPDeoxyuridine | ATP + Deoxyuridine -> ADP + dUMP + H | cytosol | 2.7.1.145, 2.7.1.21 | - | -
dUTP diphosphatase | dUTP + H2O -> dUMP + H + Diphosphate | cytosol | 3.6.1.23 | DUT1 | -
orotidine 5 phosphate decarboxylase | H + Orotidine 5 phosphate -> CO2 + UMP | cytosol | 4.1.1.23 | URA3 | -
3 5 cyclic nucleotide phosphodiesterase | 3 5 Cyclic dAMP + H2O -> dAMP + H | cytosol | 3.1.4.17 | PDE2 | -
3 5 cyclic nucleotide phosphodiesterase | 3 5 Cyclic IMP + H2O -> H + IMP | cytosol | 3.1.4.17 | PDE2 | -
3 5 cyclic nucleotide phosphodiesterase | 3 5 Cyclic GMP + H2O -> GMP + H | cytosol | 3.1.4.17 | PDE2 | -
3 5 cyclic nucleotide phosphodiesterase | 3 5 Cyclic CMP + H2O -> CMP + H | cytosol | 3.1.4.17 | PDE2 | -
thymidine kinase ATPthymidine | ATP + Thymidine -> ADP + dTMP + H | cytosol | 2.7.1.21 | - | -
thioredoxin reductase NADPH | H + Nicotinamide adenine dinucleotide phosphate reduced + Oxidized thioredoxin -> NADP+ + Reduced thioredoxin | cytosol | 1.8.1.9 | (TRR1 and TRR1) or TRX1 or (TRR1 and TRX2) | -
thioredoxin reductase NADPH | H + Nicotinamide adenine dinucleotide phosphate reduced + Oxidized thioredoxin -> NADP+ + Reduced thioredoxin | mitochondria | 1.8.1.9 | TRR2 and TRX3 | -

Genes: CYR1, ADE13, ADE12, ADE16, ADE17, ADE2, AMD1, HNT2, URA2, APA2, APA1, FCY1, URA7, URA8, CDD1, DCD1, GUK1, URA1, URA4, PNP1, DUT1, ADE8, ADE4, GUA1, IMD2, IMD3, YAR075W, IMD4, YAR073W, URA3, URA5, URA10, PDE2, PDE1, ADE57, ADE1, ADE6, CDC21, TRR1, TRX1, TRX2, TRR2, TRX3, FUR1, URK1, DEG1, PUS1, PUS2, PUS4